One subsystem of SRR9206120.asm1 (Gibbons-Lab/2021_microbiome_course_data), a genome-scale metabolic model of an organism or community that the file does not name: 7 reactions and 7 genes.
The model file names no subsystems; reactions are grouped by the subsystem or pathway that their identifiers have in BiGG, VMH, KEGG or MetaCyc, so a group may be only a fragment of its pathway.

1. Aldehyde dehydrogenase  formaldehyde  NAD, EC 1.2.1.46
   Formaldehyde + H2O + NAD+ => Formate + 2 H+ + NADH  (cytosol)
   Genes: k141_112_4 or k141_73_59
   Rhea 16425, 16426; KEGG R00604; MetaNetX MNXR95732

2. CYTBD2
   2 H+ [cytosol] + Menaquinol 8 [cytosol] + 0.5 O2 [cytosol] => H2O [cytosol] + 2 H+ [extracellular space] + Menaquinone 8 [cytosol]
   Genes: k141_96_64
   MetaNetX MNXR97032

3. MYCTR
   2 Mycothiol (reduced) + NADP+ <=> H+ + Mycothiol (oxidized - dimer) + NADPH  (cytosol)
   Genes: k141_88_39
   MetaNetX MNXR101792

4. MYCTR2
   Oxidized glutathione + 2 Mycothiol (reduced) => 2 Reduced glutathione + Mycothiol (oxidized - dimer)  (cytosol)
   Genes: k141_88_39
   MetaNetX MNXR101793

5. Nitronate Monooxygenase
   Ethanolamine + Reduced FMN + O2 => Acetaldehyde + FMN C17H19N4O9P + Nitrite + 6 H+  (cytosol)
   Genes: k141_32_16 or k141_88_26

6. CMCBTFL
   Carboxymycobactin T (R=8 carbon, final carbon is carboxyl group) [cytosol] + Iron (Fe3+) [extracellular space] => Iron(III) chelated carboxymycobactin T (R=8 carbon, final carbon is carboxyl group) [cytosol]
   Genes: k141_103_23
   MetaNetX MNXR96798

7. CMCBTFU
   Iron(III) chelated carboxymycobactin T (R=8 carbon, final carbon is carboxyl group) => Carboxymycobactin T (R=8 carbon, final carbon is carboxyl group) + Iron (Fe3+) + H+  (cytosol)
   Genes: k141_103_23
   MetaNetX MNXR96799

Subsystem: Redox Metabolism